One subsystem of 2702.454 (emmamglass/bacterialvaginosis_interactions), a genome-scale metabolic model of Gardnerella vaginalis: 11 reactions and 7 genes.
The model file names no subsystems; reactions are grouped by the subsystem or pathway that their identifiers have in BiGG, VMH, KEGG or MetaCyc, so a group may be only a fragment of its pathway.
Identifiers like gvh:HMPREF9231_0674 are KEGG genes, often of other species, which seem to stand in for this genome's matching genes.

reaction | equation | compartment | EC | gene rule | PMID
Acetolactate Synthase | 2 Pyruvate + H+ => ALCTT + CO2 | cytosol | 2.2.1.6 | gvh:HMPREF9231_0674 | -
ATP:pantothenate 4'-phosphotransferase | Pantetheine + ATP <=> Phosphopantetheine + ADP + H+ | cytosol | 2.7.1.33, 2.7.1.34 | gvh:HMPREF9231_0649 | -
Pantetheine-Phosphate Adenylyltransferase | Phosphopantetheine + ATP => PPi + Dephospho-CoA | cytosol | 2.7.7.3 | gvh:HMPREF9231_0402 | -
Dephospho-Coa Kinase | Dephospho-CoA + ATP => ADP + CoA + H+ | cytosol | 2.7.1.24 | gvh:HMPREF9231_0594 or gva:HMPREF0424_0605 | -
ATP:pantothenate 4'-phosphotransferase | N-Pantothenoylcysteine + ATP <=> (R)-4'-Phosphopantothenoyl-L-cysteine + ADP + H+ | cytosol | 2.7.1.33 | gvh:HMPREF9231_0649 | -
CoA:apo-[acyl-carrier-protein] pantetheinephosphotransferase | apo-ACP + CoA <=> Adenosine 3-5-bisphosphate + ACP | cytosol | 2.7.8.-, 2.7.8.7 | gvh:HMPREF9231_0309 | -
(R)-pantetheine amidohydrolase | H2O + Pantetheine <=> PAN + Cysteamine | cytosol | 3.5.1.92 | - | -
ATP:pantothenate 4'-phosphotransferase | PAN + ATP <=> 4-phosphopantothenate + ADP + H+ | cytosol | 2.7.1.33 | gvh:HMPREF9231_0649 | -
Pantothenate amidohydrolase | H2O + PAN <=> beta-Alanine + Pantoate | cytosol | 3.5.1.22 | - | -
(R)-Pantoate:NADP+ 2-oxidoreductase | Pantoate + NADP <=> 2-Dehydropantoate + NADPH + H+ | cytosol | 1.1.1.169 | gvh:HMPREF9231_0081 | -
5,10-Methylenetetrahydrofolate:3-Methyl-2-Oxobutanoate Hydroxymethyltransferase | H2O + 3-Methyl-2-oxobutanoate + 5-10-Methylenetetrahydrofolate <=> Tetrahydrofolate + 2-Dehydropantoate | cytosol | 2.1.2.11 | - | -

Genes: gvh:HMPREF9231_0594, gva:HMPREF0424_0605, gvh:HMPREF9231_0674, gvh:HMPREF9231_0081, gvh:HMPREF9231_0402, gvh:HMPREF9231_0649, gvh:HMPREF9231_0309

Subsystem: Pantothenate and CoA biosynthesis